Inositol phosphate metabolism in Syntrophobacter fumaroxidans MPOB
Subsystem of KBase model GCF_000014965.1, a genome-scale metabolic model of Syntrophobacter fumaroxidans MPOB. It holds 3 reactions and 2 genes.
The model file names no subsystems; reactions are grouped by the subsystem or pathway that their identifiers have in BiGG, VMH, KEGG or MetaCyc, so a group may be only a fragment of its pathway.

1. 1D-myo-Inositol 1-phosphate phosphohydrolase, EC 3.1.3.25
   H2O + Inositol 1-phosphate -> Phosphate + L-Inositol  (cytosol)
   Genes: SFUM_RS10840

2. myo-Inositol-1-phosphate synthase
   Inositol 1-phosphate <-> D-glucose-6-phosphate  (cytosol)
   Genes: SFUM_RS08960

3. 1D-myo-Inositol 4-phosphate phosphohydrolase, EC 3.1.3.25
   H2O + Inositol 4-phosphate -> Phosphate + L-Inositol  (cytosol)
   Genes: SFUM_RS10840

Genes: SFUM_RS10840, SFUM_RS08960